output_orthofinder_from_HS (PaulineGHG/aucomana): formaldehyde assimilation II (assimilatory RuMP Cycle)
Organism: an organism or community that the file does not name
7 reactions and 12 genes.

1. transketolase (1TRANSKETO-RXN)
   D-sedoheptulose 7-phosphate + D-glyceraldehyde 3-phosphate <-> D-ribose 5-phosphate + D-xylulose 5-phosphate  (cytosol)
   Genes: (LF82_586 and LF82_2271) or (LF82_2270)

2. ribose 5-phosphate isomerase A (RIB5PISOM-RXN)
   D-ribose 5-phosphate <-> D-ribulose 5-phosphate  (cytosol)
   Genes: LF82_1922

3. ribulose-phosphate 3-epimerase (RIBULP3EPIM-RXN)
   D-ribulose 5-phosphate <-> D-xylulose 5-phosphate  (cytosol)
   Genes: LF82_1920

4. transketolase (2TRANSKETO-RXN)
   D-erythrose 4-phosphate + D-xylulose 5-phosphate <-> β-D-fructofuranose 6-phosphate + D-glyceraldehyde 3-phosphate  (cytosol)
   Genes: (LF82_586 and LF82_2271) or (LF82_2270)

5. 6-phosphofructokinase (6PFRUCTPHOS-RXN)
   ATP + β-D-fructofuranose 6-phosphate -> H+ + ADP + β-D-fructose 1,6-bisphosphate  (cytosol)
   Genes: (LF82_1619) or (LF82_1620)

6. fructose-bisphosphate aldolase, class II family (F16ALDOLASE-RXN)
   β-D-fructose 1,6-bisphosphate <-> glycerone phosphate + D-glyceraldehyde 3-phosphate  (cytosol)
   Genes: (LF82_0623) or (LF82_0624) or (LF82_2895)

7. transaldolase (TRANSALDOL-RXN)
   D-sedoheptulose 7-phosphate + D-glyceraldehyde 3-phosphate <-> β-D-fructofuranose 6-phosphate + D-erythrose 4-phosphate  (cytosol)
   Genes: (LF82_2215) or (LF82_2216)